PlantCoreMetabolism v2.0.0 (cropsinsilico/tissue-specific-FBA-models): xanthophyllcycle, antheraxanthinandviolaxanthinbiosynthesis
Organism: an organism or community that the file does not name
4 reactions.

1. RXN-7978:NIL, EC 1.14.13.90
   CPD1F-130 + 2 Reduced_ferredoxins + OXYGEN-MOLECULE + 2 H+ => H2O + 2 Oxidized_ferredoxins + CPD1F-131  (plastid)

2. RXN-7979:NIL, EC 1.14.13.90
   CPD1F-131 + 2 Reduced_ferredoxins + OXYGEN-MOLECULE + 2 H+ => CPD1F-133 + H2O + 2 Oxidized_ferredoxins  (plastid)

3. RXN-7984:NIL, EC 1.10.99.3
   CPD1F-133 + L-Ascorbate => CPD1F-131 + H2O + L-DEHYDRO-ASCORBATE  (plastid)

4. RXN-7985:NIL, EC 1.10.99.3
   CPD1F-131 + L-Ascorbate => CPD1F-130 + H2O + L-DEHYDRO-ASCORBATE  (plastid)